Glycosphingolipid biosynthesis-lacto and neolacto series in Homo sapiens
Subsystem of blankName (saracardoso/Metabolic_Models), a genome-scale metabolic model of Homo sapiens. It holds 40 reactions and 25 genes.

reaction | equation | compartment | EC | gene rule | PMID
MAR00859 | LacCer pool + UDP-N-acetylglucosamine -> H+ + lc3Cer + UDP | cytosol | 2.4.1.206 | B3GNT5 | -
MAR00860 | lc3Cer + UDP-galactose -> H+ + lc4Cer + UDP | cytosol | 2.4.1.86 | B3GALT2 or B3GALT1 or B3GALT5 | -
MAR00864 | GDP-L-fucose + lc4Cer -> GDP + H+ + IV2Fuc-Lc4Cer | cytosol | 2.4.1.69 | FUT1 or FUT2 | -
MAR00867 | IV2Fuc-Lc4Cer + UDP-N-acetyl-D-galactosamine -> H+ + type I A glycolipid + UDP | cytosol | 2.4.1.40 | ABO | - Closed in the default model.
MAR00870 | GDP-L-fucose + type I A glycolipid -> fucacgalfucgalacglcgalgluside heparan sulfate + GDP + H+ | cytosol | 2.4.1.65 | FUT5 or FUT6 or FUT3 | - Closed in the default model.
MAR00868 | IV2Fuc-Lc4Cer + UDP-galactose -> H+ + type I B glycolipid + UDP | cytosol | 2.4.1.37 | ABO | -
MAR00873 | G00040 + GDP + H+ <-> GDP-L-fucose + type I B glycolipid | cytosol | 2.4.1.65 | FUT5 or FUT6 or FUT3 | -
MAR00866 | G00038 + GDP-L-fucose -> GDP + H+ + type I B glycolipid | cytosol | 2.4.1.69 | FUT1 or FUT2 | -
MAR00878 | GDP-L-fucose + sialyl-3-paragloboside -> GDP + H+ + IV3NeuAc,III3Fuc-nLc4Cer | cytosol | 2.4.1.152, 2.4.1.- | FUT9 or FUT7 or FUT4 | - Closed in the default model.
MAR00883 | GDP-L-fucose + paragloboside -> GDP + H+ + IV2Fuc-nLc4Cer | cytosol | 2.4.1.69 | FUT1 or FUT2 | -
MAR00884 | IV2Fuc-nLc4Cer + UDP-N-acetyl-D-galactosamine -> H+ + type II A antigen + UDP | cytosol | 2.4.1.40 | ABO | -
MAR00885 | type II A antigen + UDP-galactose -> G00057 + H+ + UDP | cytosol | 2.4.1.- | - | -
MAR00886 | G00057 + GDP-L-fucose -> GDP + H+ + type III H glycolipid | cytosol | 2.4.1.69 | FUT1 or FUT2 | -
MAR00887 | type III H glycolipid + UDP-N-acetyl-D-galactosamine -> H+ + type III A glycolipid + UDP | cytosol | 2.4.1.40 | ABO | -
MAR00893 | GDP-L-fucose + nLc8Cer -> G00084 + GDP + H+ | cytosol | 2.4.1.152, 2.4.1.65, 2.4.1.- | FUT5 or FUT6 or FUT3 or FUT9 or FUT4 | - Closed in the default model.
MAR00894 | G00084 + GDP-L-fucose -> G00085 + GDP + H+ | cytosol | 2.4.1.152, 2.4.1.65, 2.4.1.- | FUT5 or FUT6 or FUT3 or FUT9 or FUT4 | - Closed in the default model.
MAR00895 | G00085 + GDP-L-fucose -> G00086 + GDP + H+ | cytosol | 2.4.1.152, 2.4.1.65, 2.4.1.- | FUT5 or FUT6 or FUT3 or FUT9 or FUT4 | - Closed in the default model.
MAR00898 | GDP-L-fucose + nLc6Cer -> GDP + H+ + VI2Fuc-nLc6 | cytosol | 2.4.1.69 | FUT1 or FUT2 | -
MAR00899 | GDP-L-fucose + VI2Fuc-nLc6 -> G00081 + GDP + H+ | cytosol | 2.4.1.152, 2.4.1.65, 2.4.1.- | FUT5 or FUT6 or FUT3 or FUT9 or FUT4 | - Closed in the default model.
MAR00900 | G00081 + GDP-L-fucose -> G00082 + GDP + H+ | cytosol | 2.4.1.152, 2.4.1.65, 2.4.1.- | FUT5 or FUT6 or FUT3 or FUT9 or FUT4 | - Closed in the default model.
MAR00901 | UDP-galactose + VI2Fuc-nLc6 -> G00083 + H+ + UDP | cytosol | 2.4.1.37 | ABO | - Closed in the default model.
MAR00902 | UDP-N-acetyl-D-galactosamine + VI2Fuc-nLc6 -> G00072 + H+ + UDP | cytosol | 2.4.1.40 | ABO | -
MAR00903 | G00072 + UDP-galactose -> G00073 + H+ + UDP | cytosol | 2.4.1.- | - | -
MAR00904 | G00073 + GDP-L-fucose -> G00074 + GDP + H+ | cytosol | 2.4.1.69 | FUT1 or FUT2 | -
MAR00905 | G00074 + UDP-N-acetyl-D-galactosamine -> H+ + type IIIAb + UDP | cytosol | 2.4.1.40 | ABO | -
MAR00908 | GDP-L-fucose + iso-nLc8Cer -> GDP + H+ + monofucosyllactoisooctaosylceramide | cytosol | 2.4.1.69 | FUT1 or FUT2 | -
MAR00909 | GDP-L-fucose + monofucosyllactoisooctaosylceramide -> G00079 + GDP + H+ | cytosol | 2.4.1.69 | FUT1 or FUT2 | -
MAR00911 | GDP-L-fucose + nLc6Cer -> GDP + H+ + III3Fuc-nLc6Cer | cytosol | 2.4.1.152, 2.4.1.65, 2.4.1.- | FUT5 or FUT6 or FUT3 or FUT9 or FUT4 | - Closed in the default model.
MAR00865 | lc4Cer + UDP-galactose -> G00038 + H+ + UDP | cytosol | 2.4.1.87 | GBGT1 | -
MAR00875 | lc3Cer + UDP-galactose -> H+ + paragloboside + UDP | cytosol | 2.4.1.- | B4GALT1 or B4GALT2 or B4GALT4 or B4GALT3 | -
MAR00876 | CMP-N-acetylneuraminate + paragloboside -> CMP + H+ + sialyl-3-paragloboside | cytosol | 2.4.99.10 | ST3GAL6 | -
MAR00877 | CMP-N-acetylneuraminate + sialyl-3-paragloboside -> 3,8-LD1 + CMP + H+ | cytosol | 2.4.99.8 | ST8SIA1 | -
MAR00889 | paragloboside + UDP-N-acetylglucosamine -> H+ + nLc5Cer + UDP | cytosol | 2.4.1.149, 2.4.1.- | B3GNT2 or B4GAT1 or B3GNT4 or B3GNT3 | -
MAR00890 | nLc5Cer + UDP-galactose -> H+ + nLc6Cer + UDP | cytosol | 2.4.1.- | B4GALT1 or B4GALT2 or B4GALT4 or B4GALT3 | -
MAR00891 | nLc6Cer + UDP-N-acetylglucosamine -> H+ + nLc7Cer + UDP | cytosol | 2.4.1.149, 2.4.1.- | B3GNT2 or B4GAT1 or B3GNT4 or B3GNT3 | - Closed in the default model.
MAR00892 | nLc7Cer + UDP-galactose -> H+ + nLc8Cer + UDP | cytosol | 2.4.1.- | B3GNT3 | - Closed in the default model.
MAR00906 | nLc6Cer + UDP-N-acetylglucosamine -> G00077 + H+ + UDP | cytosol | 2.4.1.150 | GCNT2 | -
MAR00907 | G00077 + UDP-galactose -> H+ + iso-nLc8Cer + UDP | cytosol | 2.4.1.- | - | -
MAR00910 | CMP-N-acetylneuraminate + nLc6Cer -> CMP + H+ + VI3NeuAc-nLc6Cer | cytosol | 2.4.99.10 | ST3GAL6 | - Closed in the default model.
MAR00912 | sphingosine + UDP-galactose <-> H+ + psychosine + UDP | cytosol | 2.4.1.23 | - | -

Genes: B3GNT5, B3GALT2, B3GALT1, B3GALT5, FUT1, FUT2, GBGT1, ABO, FUT5, FUT6, FUT3, B4GALT1, B4GALT2, B4GALT4, B4GALT3, ST3GAL6, ST8SIA1, FUT9, FUT7, FUT4, B3GNT2, B4GAT1, B3GNT4, B3GNT3, GCNT2